Organism: Saccharomyces cerevisiae S288C
Source: YMDB

## Reactions of these enzymes among the pathway's metabolites
1. PA(14:1(9Z)/15:0) + Hydrogen Ion + Cytidine triphosphate => Pyrophosphate + CDP-DG(14:1(9Z)/15:0); enzyme: Phosphatidate cytidylyltransferase (CDS1), Phosphatidate cytidylyltransferase, mitochondrial (TAM41)
2. CDP-DG(14:1(9Z)/15:0) + Glycerol 3-phosphate => PGP(16:0/16:0) + Hydrogen Ion + Cytidine monophosphate; enzyme: CDP-diacylglycerol--glycerol-3-phosphate 3-phosphatidyltransferase (PGS1)
3. PGP(16:0/16:0) + water => phosphate + PG(16:0/16:0); enzyme: Phosphatidylglycerophosphatase GEP4, mitochondrial (GEP4)
4. PG(16:0/16:0) + CDP-DG(18:1(11Z)/25:1(11Z)) => Cytidine monophosphate + Hydrogen Ion + CL(14:1(9Z)/15:0/18:1(11Z)/25:1(11Z)); enzyme: Cardiolipin synthase (CRD1)
5. CL(14:1(9Z)/15:0/18:1(11Z)/25:1(11Z)) => 1-MLCL(0:0/16:0/16:0/16:0); enzyme: Cld1p (N1P9W4)
6. 2-MLCL(16:0/16:0/16:0/0:0) => CL(14:1(9Z)/15:0/18:1(11Z)/25:1(11Z)); enzyme: Taz1p (N1NWI7)

## Proteins
Probable 1-acyl-sn-glycerol-3-phosphate acyltransferase (SLC1, YDL052C, P33333); Glycerol-3-phosphate O-acyltransferase 1 (GPT1, YBL011W, P32784); Glycerol-3-phosphate O-acyltransferase 2 (GPT2, YKR067W, P36148); Lysophospholipid acyltransferase (ALE1, YOR175C, Q08548); CDP-diacylglycerol--glycerol-3-phosphate 3-phosphatidyltransferase (PGS1, YCL004W, P25578); Phosphatidate cytidylyltransferase (CDS1, YBR029C, P38221); Cardiolipin synthase (CRD1, YDL142C, Q07560); Lipase 5 (TGL5, YOR081C, Q12043); Lipase 4 (TGL4, YKR089C, P36165); Phosphatidylglycerophosphatase GEP4, mitochondrial (GEP4, YHR100C, P38812); Taz1p (N1NWI7); Cld1p (N1P9W4); Mitochondrial distribution and morphology protein 35 (MDM35, YKL053C-A, O60200); Mitochondrial distribution and morphology protein 10 (MDM10, YAL010C, P18409); Maintenance of mitochondrial morphology protein 1 (MMM1, YLL006W, P41800); Mitochondrial distribution and morphology protein 34 (MDM34, YGL219C, P53083); Phosphatidate cytidylyltransferase, mitochondrial (TAM41, YGR046W, P53230); Protein UPS1, mitochondrial (UPS1, YLR193C, Q05776); Lysophosphatidic acid:oleoyl-CoA acyltransferase 1 (LOA1, YPR139C, Q06508); Mitochondrial distribution and morphology protein 12 (MDM12, YOL009C, Q92328)

## Metabolites
Coenzyme A; Glycerol 3-phosphate; Pyrophosphate; LPA(16:0/0:0); Cytidine triphosphate; Palmityl-CoA; Dihydroxyacetone phosphate; Cytidine monophosphate; NADPH; NADP; hexadec-2-enoyl-CoA; palmitoyl-CoA; hydron; water; phosphate; PA(16:0/16:1(9Z)); CL(14:1(9Z)/15:0/18:1(11Z)/25:1(11Z)); 1-MLCL(0:0/16:0/16:0/16:0); 2-MLCL(16:0/16:0/16:0/0:0); CDP-DG(14:1(9Z)/15:0); CDP-DG(18:1(11Z)/25:1(11Z)); PA(14:1(9Z)/15:0); PGP(16:0/16:0); PG(16:0/16:0); Glycerone phosphate

Pathway: Cardiolipin Biosynthesis CL(14:1(9Z)/15:0/18:1(11Z)/25:1(11Z)) (PW010800)